Cardiolipin Biosynthesis CL(i-13:0/i-16:0/a-13:0/i-13:0) (SMP0058212, PW059137)

Organism: Homo sapiens
Category: Metabolite Pathway / Disease

Steps:
1. NADH + Dihydroxyacetone phosphate + Hydrogen Ion => NAD + Glycerol 3-phosphate; catalysed by Glycerol-3-phosphate dehydrogenase [NAD(+)], cytoplasmic (GPD1)
2. Isotridecanoyl-CoA + Glycerol 3-phosphate => Coenzyme A + LPA(i-13:0/0:0); catalysed by Glycerol-3-phosphate acyltransferase 1, mitochondrial (GPAM)
3. LPA(i-13:0/0:0) + Isohexadecanoyl-CoA => Coenzyme A + PA(i-13:0/i-16:0); catalysed by 1-acyl-sn-glycerol-3-phosphate acyltransferase epsilon (AGPAT5)
4. PA(i-13:0/i-16:0) + Cytidine triphosphate => CDP-DG(i-13:0/i-16:0) + Pyrophosphate; catalysed by Phosphatidate cytidylyltransferase 2 (CDS2); EC 2.7.7.41
5. CDP-DG(i-13:0/i-16:0) + Glycerol 3-phosphate => Cytidine monophosphate + PGP(i-13:0/i-16:0); catalysed by CDP-diacylglycerol--glycerol-3-phosphate 3-phosphatidyltransferase, mitochondrial (PGS1); EC 2.7.8.5
6. Water + PGP(i-13:0/i-16:0) => PG(i-13:0/i-16:0) + Phosphate; catalysed by Phosphatidylglycerophosphatase and protein-tyrosine phosphatase 1 (PTPMT1)
7. PG(i-13:0/i-16:0) + CDP-DG(a-13:0/i-13:0) => Cytidine monophosphate + CL(i-13:0/i-16:0/a-13:0/i-13:0); catalysed by Cardiolipin synthase (CRLS1)

Linked pathways:
Glycolysis via Dihydroxyacetone phosphate

Proteins:
Phosphatidate cytidylyltransferase 2 (CDS2, O95674); Cardiolipin synthase (CRLS1, Q9UJA2); CDP-diacylglycerol--glycerol-3-phosphate 3-phosphatidyltransferase, mitochondrial (PGS1, Q32NB8); Glycerol-3-phosphate acyltransferase 1, mitochondrial (GPAM, Q9HCL2); Glycerol-3-phosphate dehydrogenase [NAD(+)], cytoplasmic (GPD1, P21695); Phosphatidylglycerophosphatase and protein-tyrosine phosphatase 1 (PTPMT1, Q8WUK0); 1-acyl-sn-glycerol-3-phosphate acyltransferase epsilon (AGPAT5, Q9NUQ2)

Metabolites:
CDP-DG(a-13:0/i-13:0); CDP-DG(i-13:0/i-16:0); CL(i-13:0/i-16:0/a-13:0/i-13:0); Coenzyme A; Cytidine monophosphate; Cytidine triphosphate; Dihydroxyacetone phosphate; Glycerol 3-phosphate; Hydrogen Ion; Isohexadecanoyl-CoA; Isotridecanoyl-CoA; LPA(i-13:0/0:0); NAD; NADH; PA(i-13:0/i-16:0); PG(i-13:0/i-16:0); PGP(i-13:0/i-16:0); Phosphate; Pyrophosphate; Water

Description:
Cardiolipin (CL) is an important component of the inner mitochondrial membrane where it constitutes about 20% of the total lipid composition. It is essential for the optimal function of numerous enzymes that are involved in mitochondrial energy metabolism. (Wikipedia) Cardiolipin biosynthesis occurs mainly in the mitochondria, but there also exists an alternative synthesis route for CDP-diacylglycerol that takes place in the endoplasmic reticulum. This second route may supplement this pathway. All membrane-localized enzymes are coloured dark green in the image. First, dihydroxyacetone phosphate (or glycerone phosphate) from glycolysis is used by the cytosolic enzyme glycerol-3-phosphate dehydrogenase [NAD(+)] to synthesize sn-glycerol 3-phosphate. Second, the mitochondrial outer membrane enzyme glycerol-3-phosphate acyltransferase esterifies an acyl-group to the sn-1 position of sn-glycerol 3-phosphate to form 1-acyl-sn-glycerol 3-phosphate (lysophosphatidic acid or LPA). Third, the enzyme 1-acyl-sn-glycerol-3-phosphate acyltransferase converts LPA into phosphatidic acid (PA or 1,2-diacyl-sn-glycerol 3-phosphate) by esterifying an acyl-group to the sn-2 position of the glycerol backbone. PA is then transferred to the inner mitochondrial membrane to continue cardiolipin synthesis. Fourth, magnesium-dependent phosphatidate cytidylyltransferase catalyzes the conversion of PA into CDP-diacylglycerol. Fifth, CDP-diacylglycerol--glycerol-3-phosphate 3-phosphatidyltransferase synthesizes phosphatidylglycerophosphate (PGP). Sixth, phosphatidylglycerophosphatase and protein-tyrosine phosphatase dephosphorylates PGP to form phosphatidylglycerol (PG). Last, cardiolipin synthase catalyzes the synthesis of cardiolipin by transferring a phosphatidyl group from a second CDP-diacylglycerol to PG. It requires a divalent metal cation cofactor. Newly synthesized cardiolipins undergo remodeling, a process carried out by the enzyme tafazzin. A mutated tafazzin gene disrupts this post-synthetic remodeling and causes Barth syndrome (BTHS), an X-linked human disease (PMID: 16973164). BTHS patients seem to lack acyl specificity and consequently, many potential cardiolipin species can exist (PMID: 16226238).

References:
PMID 16678169, PMID 21173190, PMID 22409430, PMID 18238778, PMID 16460752, PMID 24549054, PMID 7772607, PMID 14702039, PMID 17974005